A KEGG organism pathway
Organism: Mesorhizobium sp. WSM4906 (Prokaryotes > Bacteria > Alphaproteobacteria > Mesorhizobium)
Derived from the reference map by orthology, which does not show that the pathway is active here.
Only part of this genome's gene assignments is listed here.

Reactions
* UDP-alpha-D-galactose <=> UDP-glucose. UDP-glucose <=> UDP-alpha-D-galactose (R00291, EC 5.1.3.2). Catalysed by UDP-glucose 4-epimerase: galE (QAZ22_31775).
* D-Tagatose <=> D-Tagatose 6-phosphate. ATP + D-Tagatose <=> ADP + D-Tagatose 6-phosphate (R02927, EC 2.7.1.101). Catalysed by tagatose kinase: QAZ22_29605.
* D-Glucose 1-phosphate <=> UDP-glucose. UTP + D-Glucose 1-phosphate <=> Diphosphate + UDP-glucose (R00289, EC 2.7.7.9). Catalysed by UTP--glucose-1-phosphate uridylyltransferase: galU (QAZ22_01185), galU (QAZ22_11585).
* D-Glucose 1-phosphate <=> alpha-D-Glucose 6-phosphate (R00959, EC 5.4.2.2). Catalysed by phosphomannomutase / phosphoglucomutase: QAZ22_27445.

This pathway is Galactose metabolism - Mesorhizobium sp. WSM4906.
KEGG pathway mewm00052
Class: Metabolism > Carbohydrate metabolism

Modules complete in this genome
* Galactonate degradation, De Ley-Doudoroff pathway, galactonate => glycerate-3P (M00552)
